Benzoate degradation in Escherichia coli O104 H4 str 11 3677
Subsystem of AGORA2 Escherichia coli O104 H4 str 11 3677, a genome-scale metabolic model of Escherichia coli O104 H4 str 11 3677, version 2.01. It holds 3 reactions and 2 genes.

- CoA + 3-Oxoadipyl-CoA -> Acetyl-CoA + Succinyl-CoA in the cytosol. 3-oxoadipyl-CoA thiolase (EC 2.3.1.174), no gene assigned.
- cis-1,2-dihydroxycyclohexa-3,5-diene-1-carboxylate + NAD+ -> Catechol + CO2 + H+ + NADH in the cytosol. 1,2-dihydrodihydroxybenzoate dehydrogenase (EC 1.3.1.25), encoded by WP_000347664.1.
- Benzoylformate + H+ <-> Benzaldehyde + CO2 in the cytosol. benzoylformate carboxy-lyase, encoded by EUFG_RS13495.

Genes: WP_000347664.1, EUFG_RS13495